AGORA2 Streptococcus pneumoniae GA13338: CoA synthesis
Organism: Streptococcus pneumoniae GA13338
11 reactions and 8 genes.

reaction | equation | compartment | EC | gene rule | PMID
ACPS1: acyl-carrier protein synthase | apoprotein + Coenzyme A -> acyl carrier protein + proton + adenosine 3,5-bismonophosphate(4-) | cytosol | 2.7.8.7 | SPAR28_RS11365 | -
MOHMT: 3-methyl-2-oxobutanoate hydroxymethyltransferase | 3-methyl-2-oxobutanoate + Water + 5,10-Methylenetetrahydrofolate -> 2-Dehydropantoate + 5,6,7,8-Tetrahydrofolate | cytosol | 2.1.2.11 | - | -
DPRr: 2 dehydropantoate 2 reductase | 2-Dehydropantoate + proton + Nicotinamide adenine dinucleotide phosphate - reduced <-> Nicotinamide adenine dinucleotide phosphate + (R)-Pantoate | cytosol | 1.1.1.169 | SPAR28_RS05590 | -
PANTS: pantothenate synthase | beta-alanine + ATP + (R)-Pantoate -> AMP + proton + (R)-Pantothenate + Diphosphate | cytosol | 6.3.2.1 | - | -
PNTK: Pantothenate Kinase | ATP + (R)-Pantothenate -> D-4-Phosphopantothenate + ADP + proton | cytosol | 2.7.1.33 | 760769.3.788_7.peg | -
PPNCL3: Phosphopantothenate-Cysteine Ligase | D-4-Phosphopantothenate + ATP + L-cysteine -> N-((R)-4-Phosphopantothenoyl)-L-cysteine + AMP + proton + Diphosphate | cytosol | 6.3.2.-, 6.3.2.5 | SPAR28_RS08935 | -
PPCDC: Phosphopantothenoylcysteine Decarboxylase | N-((R)-4-Phosphopantothenoyl)-L-cysteine + proton -> Carbon dioxide + Pantetheine 4-phosphate | cytosol | 4.1.1.36 | 760769.3.1147.peg | -
PTPAT: Phosphopantetheine Adenylyltransferase (Ec 2.7.7.3) | ATP + proton + Pantetheine 4-phosphate -> Dephospho-CoA + Diphosphate | cytosol | - | 760769.3.1948_15.peg | -
DPCOAK: Dephospho Coenzyme A Kinase | ATP + Dephospho-CoA -> ADP + Coenzyme A + proton | cytosol | 2.7.1.24 | 760769.3.959_12.peg | -
r0578: ATP:Pantothenate 4-Phosphotransferase | ATP + pantetheine <-> ADP + proton + Pantetheine 4-phosphate | cytosol | 2.7.1.33 | 760769.3.788_7.peg | -
r0671: (R)-4-Phosphopantothenate:L-Cysteine Ligase Ec:6.3.2.5 | D-4-Phosphopantothenate + CTP + L-cysteine -> N-((R)-4-Phosphopantothenoyl)-L-cysteine + CMP + proton + Diphosphate | cytosol | 6.3.2.5 | 760769.3.1146.peg | -